AGORA2 Escherichia coli O111 H8 str CVM9570: Arginine and proline metabolism
Organism: Escherichia coli O111 H8 str CVM9570
36 reactions and 37 genes.

1. 5-deoxyadenosine nuclosidase (5DOAN)
   5-Deoxyadenosine + Water => 5-deoxyribose + Adenine  (cytosol)

2. Trans-aconitate methyltransferase (ACONMT), EC 2.1.1.144
   trans-Aconitate + S-Adenosyl-L-methionine => E-3-carboxy-2-pentenedioate 6-methyl ester + S-Adenosyl-L-homocysteine  (cytosol)
   Genes: BD98_RS16265

3. acetylornithine transaminase (ACOTA), EC 2.6.1.11
   N(2)-acetyl-L-ornithine + 2-Oxoglutarate <=> 2-acetamido-5-oxopentanoate + L-glutamate  (cytosol)
   Genes: 1165945.3.3282_7.peg

4. glutamate 5-kinase (GLU5K), EC 2.7.2.11
   ATP + L-glutamate => ADP + L-Glutamate 5-phosphate  (cytosol)
   Genes: 1165945.3.2374.peg

5. Glutamate-5-semialdehyde dehydrogenase, reversible (G5SDr), EC 1.2.1.41
   L-Glutamate 5-phosphate + proton + Nicotinamide adenine dinucleotide phosphate - reduced <=> L-Glutamate 5-semialdehyde + Nicotinamide adenine dinucleotide phosphate + hydrogenphosphate  (cytosol)
   Genes: 1165945.3.2373.peg

6. ornithine transacetylase (ORNTAC), EC 2.3.1.35
   N(2)-acetyl-L-ornithine + L-glutamate <=> N-acetyl-L-glutamate(2-) + Ornithine  (cytosol)
   Genes: 1165945.3.3283.peg

7. acetylglutamate kinase (ACGK), EC 2.7.2.8
   N-acetyl-L-glutamate(2-) + ATP => N-acetyl-L-gamma-glutamyl phosphate(3-) + ADP  (cytosol)
   Genes: BD98_RS17685

8. Adenosylmethionine Decarboxylase (ADMDC), EC 4.1.1.50
   S-Adenosyl-L-methionine + proton => S-Adenosylmethioninamine + Carbon dioxide  (cytosol)
   Genes: BD98_RS26230

9. allophanate hydrolase (ALPHNH), EC 3.5.1.54
   Allophanate + Water + 3 proton => 2 Carbon dioxide + 2 Ammonium  (cytosol)
   Genes: BD98_RS15965 and BD98_RS15970

10. amidase (AMID), EC 3.5.1.4
   4-Guanidinobutanamide + Water => 4-Guanidinobutanoate + Ammonium  (cytosol)
   Genes: BD98_RS24590

11. amidase (AMID2), EC 3.5.1.4
   Water + 2-Phenylacetamide => Ammonium + phenylacetate  (cytosol)
   Genes: BD98_RS24590

12. amidase (AMID4), EC 3.5.1.4
   Acetamide + Water => Acetate + Ammonium  (cytosol)
   Genes: BD98_RS24590

13. amidase (AMID5), EC 3.5.1.4
   Acrylamide + Water => acrylate + Ammonium  (cytosol)
   Genes: BD98_RS24590

14. arginine decarboxylase (ARGDC), EC 4.1.1.19
   L-arginine + proton => agmatinium(2+) + Carbon dioxide  (cytosol)
   Genes: BD98_RS20020 or BD98_RS00935

15. agmatinase (AGMT), EC 3.5.3.11
   agmatinium(2+) + Water => Putrescine + Urea  (cytosol)
   Genes: BD98_RS00925

16. Putrescine Transaminase (PTRCTA), EC 2.6.1.29
   2-Oxoglutarate + Putrescine => 4-Aminobutanal + L-glutamate  (cytosol)
   Genes: BD98_RS23675

17. urease (UREA), EC 3.5.1.5
   Water + 2 proton + Urea => Carbon dioxide + 2 Ammonium  (cytosol)
   Genes: (BD98_RS03710 and BD98_RS03715 and BD98_RS03720) or (BD98_RS03695 and BD98_RS03705 and BD98_RS03700 and BD98_RS03725)

18. Arginine succinyltransferase (AST), EC 2.3.1.109
   L-arginine + Succinyl-CoA => Coenzyme A + proton + N2-Succinyl-L-arginine  (cytosol)
   Genes: BD98_RS03885

19. Succinylarginine dihydrolase (SADH), EC 2.6.1.69
   2 Water + 2 proton + N2-Succinyl-L-arginine => Carbon dioxide + 2 Ammonium + N2-Succinyl-L-ornithine  (cytosol)
   Genes: BD98_RS03875

20. Succinylornithine transaminase (SOTA), EC 2.6.1.81
   2-Oxoglutarate + N2-Succinyl-L-ornithine => L-glutamate + N2-Succinyl-L-glutamate 5-semialdehyde  (cytosol)
   Genes: BD98_RS03890

21. Succinylglutamic semialdehyde dehydrogenase (SGSAD), EC 1.2.1.71
   Water + Nicotinamide adenine dinucleotide + N2-Succinyl-L-glutamate 5-semialdehyde => 2 proton + Nicotinamide adenine dinucleotide - reduced + N2-Succinyl-L-glutamate  (cytosol)
   Genes: BD98_RS03880

22. Succinylglutamate desuccinylase (SGDS), EC 3.5.1.96
   Water + N2-Succinyl-L-glutamate => L-glutamate + Succinate  (cytosol)
   Genes: BD98_RS29840

23. Carbamate kinase (CBMK)
   ATP + Carbon dioxide + Ammonium => ADP + Carbamoyl phosphate + 2 proton  (cytosol)
   Genes: BD98_RS04175 or BD98_RS18955

24. L-Erythro-4-Hydroxyglutamate:2-Oxoglutarate Aminotransferase (EHGLAT), EC 2.6.1.1
   2-Oxoglutarate + erythro-4-hydroxy-L-glutamate(1-) => 4-hydroxy-2-oxoglutarate(2-) + L-glutamate  (cytosol)
   Genes: BD98_RS13020

25. 2-dehydro-3-deoxy-phosphogluconate aldolase (DDPGA), EC 4.1.2.14
   4-hydroxy-2-oxoglutarate(2-) <=> glyoxylate + Pyruvate  (cytosol)
   Genes: BD98_RS07875 and (BD98_RS07875 or BD98_RS00885)

26. gamma-glutamyl-gamma aminobutyric acid dehydrogenase (GGGABADr), EC 1.2.1.-
   gamma-glutamyl-gamma-butyraldehyde + Water + Nicotinamide adenine dinucleotide phosphate <=> gamma-glutamyl-gamma aminobutyric acid + 2 proton + Nicotinamide adenine dinucleotide phosphate - reduced  (cytosol)
   Genes: BD98_RS20770

27. Gamma-glutamyl-gamma aminobutyric acid dehydrogenase, NAD (GGGABARr), EC 1.2.1.-
   gamma-glutamyl-gamma-butyraldehyde + Water + Nicotinamide adenine dinucleotide <=> gamma-glutamyl-gamma aminobutyric acid + 2 proton + Nicotinamide adenine dinucleotide - reduced  (cytosol)
   Genes: BD98_RS20770

28. methylthioadenosine nucleosidase (MTAN), EC 3.2.2.16
   5-Methylthioadenosine + Water => 5-Methylthio-D-ribose + Adenine  (cytosol)
   Genes: BD98_RS26030 and BD98_RS26030

29. L-ProlineNADP+ 5-oxidoreductase (P5CRyr), EC 1.5.1.2
   Nicotinamide adenine dinucleotide phosphate + L-proline <=> 1-Pyrroline-5-carboxylate + 2 proton + Nicotinamide adenine dinucleotide phosphate - reduced  (cytosol)
   Genes: BD98_RS19250

30. L-ProlineNAD+ 5-Oxidoreductase (PRO1x), EC 1.5.1.2, 1.5.99.8
   Nicotinamide adenine dinucleotide + L-proline => 1-Pyrroline-5-carboxylate + 2 proton + Nicotinamide adenine dinucleotide - reduced  (cytosol)
   Genes: BD98_RS19250

31. Proline Dehydrogenase (PROD2), EC 1.5.-.-, 1.5.99.8
   Flavin adenine dinucleotide oxidized + L-proline => 1-Pyrroline-5-carboxylate + Flavin adenine dinucleotide reduced + proton  (cytosol)
   Genes: BD98_RS25185

32. Proline dehydrogenase (trans-4-Hydroxy-L-proline) (PROD3), EC 1.5.99.8
   trans-4-hydroxy-L-proline + Flavin adenine dinucleotide oxidized <=> L-1-Pyrroline-3-hydroxy-5-carboxylate + Flavin adenine dinucleotide reduced + proton  (cytosol)
   Genes: BD98_RS25185

33. Glutathionylspermidine amidase (GSPMDA), EC 3.5.1.78
   Glutathionylspermidine + Water => Reduced glutathione + Spermidine  (cytosol)
   Genes: BD98_RS23965

34. Glutathionylspermidine synthetase (GSPMDS), EC 6.3.1.8
   ATP + Reduced glutathione + Spermidine => ADP + Glutathionylspermidine + proton + hydrogenphosphate  (cytosol)
   Genes: BD98_RS23965

35. Spermidine acetyltransferase (SPMDAT1), EC 2.3.1.57
   Acetyl-CoA + Spermidine => N(1)-acetylspermidinium(2+) + Coenzyme A + proton  (cytosol)
   Genes: BD98_RS20565

36. Spermidine acetyltransferase (N8) (SPMDAT2), EC 2.3.1.57, 2.6.1.29
   Acetyl-CoA + Spermidine => Coenzyme A + proton + N(8)-acetylspermidinium(2+)  (cytosol)
   Genes: BD98_RS20565

Genes: BD98_RS17685, BD98_RS16265, 1165945.3.3282_7.peg, BD98_RS26230, BD98_RS00925, BD98_RS15965, BD98_RS15970, BD98_RS24590, BD98_RS20020, BD98_RS00935, BD98_RS03885, BD98_RS04175, BD98_RS18955, BD98_RS07875, BD98_RS00885, BD98_RS13020, 1165945.3.2373.peg, BD98_RS20770, 1165945.3.2374.peg, BD98_RS23965, BD98_RS26030, 1165945.3.3283.peg, BD98_RS19250, BD98_RS25185, BD98_RS23675, BD98_RS03875, BD98_RS29840, BD98_RS03880, BD98_RS03890, BD98_RS20565, BD98_RS03710, BD98_RS03715, BD98_RS03720, BD98_RS03695, BD98_RS03705, BD98_RS03700, BD98_RS03725